Pyrimidine metabolism in an organism or community that the file does not name
Subsystem of CHOtestFastaAA_SEED_model (natJimenez/eukaryo_methods), a genome-scale metabolic model of an organism or community that the file does not name. It holds 59 reactions and 37 genes.
The model file names no subsystems; reactions are grouped by the subsystem or pathway that their identifiers have in BiGG, VMH, KEGG or MetaCyc, so a group may be only a fragment of its pathway.

1. UDP phosphohydrolase, EC 3.6.1.5, 3.6.1.6
   H2O + UDP → Phosphate + 2 H+ + UMP  (cytosol_0)
   Genes: EGW01649.1

2. ATP UMP phosphotransferase, EC 2.7.4.14, 2.7.4.22, 2.7.4.4
   ATP + H+ + UMP ⇌ ADP + UDP  (cytosol_0)
   Genes: EGW07674.1 or EGW11227.1 or EGV93745.1

3. Uridine 5'-monophosphate phosphohydrolase, EC 3.1.3.5
   H2O + UMP ⇌ Phosphate + Uridine  (cytosol_0)
   Genes: unknown gene

4. Uridine ribohydrolase, EC 3.2.2.3
   H2O + Uridine ⇌ Uracil + beta-D-Ribofuranose  (cytosol_0)
   Genes: EGW12073.1

5. UDP phosphohydrolase g0, EC 3.6.1.5, 3.6.1.6
   H2O + UDP → Phosphate + 2 H+ + UMP  (Golgi_0)
   Genes: EGW01649.1

6. ATP UDP phosphotransferase, EC 2.7.4.6
   ATP + UDP ⇌ ADP + UTP  (cytosol_0)
   Genes: EGW08267.1 or EGW08268.1 or EGW14952.1 or EGW04425.1 or EGW04365.1

7. UTP phosphohydrolase, EC 3.6.1.15, 3.6.1.39, 3.6.1.5
   H2O + UTP → Phosphate + UDP + H+  (cytosol_0)
   Genes: EGW01649.1

8. UTP L glutamine amido ligase ADP forming, EC 6.3.4.2
   H2O + ATP + L-Glutamine + UTP → ADP + Phosphate + L-Glutamate + CTP + 2 H+  (cytosol_0)
   Genes: EGV97067.1 or EGW02130.1 or EGV97104.1 or EGV94343.1

9. CTP phosphohydrolase, EC 3.6.1.15, 3.6.1.5
   H2O + CTP → Phosphate + H+ + CDP  (cytosol_0)
   Genes: EGW01649.1

10. ATP:CMP phosphotransferase, EC 2.7.4.14, 2.7.4.25
   ATP + CMP + H+ ⇌ ADP + CDP  (cytosol_0)
   Genes: EGW07674.1 or EGV93745.1 or EGW11227.1

11. CDP phosphohydrolase, EC 3.6.1.5, 3.6.1.6
   H2O + CDP → Phosphate + CMP + 2 H+  (cytosol_0)
   Genes: EGW01649.1

12. ATP CDP phosphotransferase, EC 2.7.4.6
   ATP + CDP ⇌ ADP + CTP  (cytosol_0)
   Genes: EGW04425.1 or EGW04365.1 or EGW08267.1 or EGW14952.1 or EGW08268.1

13. ATP UDP phosphotransferase d0, EC 2.7.4.6
   ATP + UDP ⇌ ADP + UTP  (stroma_0)
   Genes: EGW04425.1 or EGW04365.1 or EGW08267.1 or EGW08268.1 or EGW14952.1

14. ATP UDP phosphotransferase m0, EC 2.7.4.6
   ATP + UDP ⇌ ADP + UTP  (mitochondria_0)
   Genes: EGW04365.1 or EGW04425.1 or EGW08267.1 or EGW14952.1 or EGW08268.1

15. ATP UDP phosphotransferase n0, EC 2.7.4.6
   ATP + UDP ⇌ ADP + UTP  (nucleus_0)
   Genes: EGW04425.1 or EGW04365.1 or EGW14952.1 or EGW08268.1 or EGW08267.1

16. ATP UDP phosphotransferase x0, EC 2.7.4.6
   ATP + UDP ⇌ ADP + UTP  (peroxisome_0)
   Genes: EGW04425.1 or EGW04365.1 or EGW08267.1 or EGW08268.1 or EGW14952.1

17. UTP phosphohydrolase g0, EC 3.6.1.15, 3.6.1.39, 3.6.1.5
   H2O + UTP → Phosphate + UDP + H+  (Golgi_0)
   Genes: EGW01649.1

18. Cytidine-5'-monophosphate phosphohydrolase, EC 3.1.3.5, 3.1.3.91
   H2O + CMP ⇌ Phosphate + Cytidine  (cytosol_0)
   Genes: unknown gene

19. CTP phosphohydrolase g0, EC 3.6.1.15, 3.6.1.5
   H2O + CTP → Phosphate + H+ + CDP  (Golgi_0)
   Genes: EGW01649.1

20. CDP phosphohydrolase g0, EC 3.6.1.5, 3.6.1.6
   H2O + CDP → Phosphate + CMP + 2 H+  (Golgi_0)
   Genes: EGW01649.1

21. ATP CDP phosphotransferase d0, EC 2.7.4.6
   ATP + CDP ⇌ ADP + CTP  (stroma_0)
   Genes: EGW08267.1 or EGW08268.1 or EGW14952.1 or EGW04365.1 or EGW04425.1

22. ATP CDP phosphotransferase m0, EC 2.7.4.6
   ATP + CDP ⇌ ADP + CTP  (mitochondria_0)
   Genes: EGW14952.1 or EGW08268.1 or EGW08267.1 or EGW04425.1 or EGW04365.1

23. ATP CDP phosphotransferase n0, EC 2.7.4.6
   ATP + CDP ⇌ ADP + CTP  (nucleus_0)
   Genes: EGW04425.1 or EGW04365.1 or EGW08268.1 or EGW14952.1 or EGW08267.1

24. ATP CDP phosphotransferase x0, EC 2.7.4.6
   ATP + CDP ⇌ ADP + CTP  (peroxisome_0)
   Genes: EGW04425.1 or EGW04365.1 or EGW08268.1 or EGW14952.1 or EGW08267.1

25. hydrogen carbonate L glutamine amido ligase ADP forming carbamate phosphorylating d0, EC 6.3.5.5
   H2O + 2 ATP + L-Glutamine + H2CO3 → 2 ADP + Phosphate + L-Glutamate + 2 H+ + Carbamoylphosphate  (stroma_0)
   Genes: EGV96663.1 or EGV93658.1 or EGV91942.1 or EGW01709.1 or EGV93657.1 or EGV95871.1 or EGW06385.1

26. Carbamoyl-phosphate:L-aspartate carbamoyltransferase, EC 2.1.3.2
   L-Aspartate + Carbamoylphosphate ⇌ Phosphate + H+ + N-Carbamoyl-L-aspartate  (stroma_0)
   Genes: unknown gene

27. (S)-Dihydroorotate amidohydrolase, EC 3.5.2.3
   H2O + S-Dihydroorotate ⇌ H+ + N-Carbamoyl-L-aspartate  (stroma_0)
   Genes: unknown gene

28. 5,6-Dihydrouracil:NADP+ oxidoreductase, EC 1.3.1.2
   NADP + Hydrouracil ⇌ NADPH + H+ + Uracil  (stroma_0)
   Genes: unknown gene

29. UMP diphosphate phospho alpha D ribosyltransferase d0, EC 2.4.2.9
   Uracil + PRPP → PPi + H+ + UMP  (stroma_0)
   Genes: unknown gene

30. dCMP aminohydrolase, EC 3.5.4.12
   H2O + H+ + dCMP → NH3 + dUMP  (cytosol_0)
   Genes: EGW00328.1 or EGV99666.1

31. 5,10-Methylenetetrahydrofolate:dUMP C-methyltransferase, EC 2.1.1.45
   5-10-Methylenetetrahydrofolate + dUMP → dTMP + Dihydrofolate  (cytosol_0)
   Genes: EGW04258.1 or EGW14385.1

32. ATP:dTMP phosphotransferase, EC 2.7.4.12, 2.7.4.13, 2.7.4.9
   ATP + H+ + dTMP ⇌ ADP + dTDP  (cytosol_0)
   Genes: EGV97905.1

33. dTDP phosphohydrolase, EC 3.6.1.5, 3.6.1.6
   H2O + dTDP → Phosphate + 2 H+ + dTMP  (cytosol_0)
   Genes: EGW01649.1

34. ATP dTDP phosphotransferase, EC 2.7.4.6
   ATP + dTDP ⇌ ADP + TTP  (cytosol_0)
   Genes: EGW08267.1 or EGW08268.1 or EGW14952.1 or EGW04365.1 or EGW04425.1

35. dTTP nucleotidohydrolase, EC 3.6.1.15, 3.6.1.39, 3.6.1.5
   H2O + TTP → Phosphate + H+ + dTDP  (cytosol_0)
   Genes: EGW01649.1

36. Orotidine 5 phosphate diphosphate phospho alpha D ribosyl transferase, EC 2.4.2.10
   PRPP + Orotate → PPi + H+ + Orotidylic acid  (cytosol_0)
   Genes: EGW04032.1 or EGV96405.1 or EGV95174.1

37. orotidine 5 phosphate carboxy lyase UMP forming, EC 4.1.1.23
   H+ + Orotidylic acid → CO2 + UMP  (cytosol_0)
   Genes: EGV95174.1 or EGW04032.1 or EGV96405.1

38. (S)-Dihydroorotate amidohydrolase, EC 3.5.2.3
   H2O + S-Dihydroorotate ⇌ H+ + N-Carbamoyl-L-aspartate  (cytosol_0)
   Genes: unknown gene

39. ATP dTDP phosphotransferase d0, EC 2.7.4.6
   ATP + dTDP ⇌ ADP + TTP  (stroma_0)
   Genes: EGW08267.1 or EGW08268.1 or EGW14952.1 or EGW04365.1 or EGW04425.1

40. ATP dTDP phosphotransferase n0, EC 2.7.4.6
   ATP + dTDP ⇌ ADP + TTP  (nucleus_0)
   Genes: EGW08267.1 or EGW14952.1 or EGW08268.1 or EGW04365.1 or EGW04425.1

41. ATP dTDP phosphotransferase x0, EC 2.7.4.6
   ATP + dTDP ⇌ ADP + TTP  (peroxisome_0)
   Genes: EGW08267.1 or EGW14952.1 or EGW08268.1 or EGW04365.1 or EGW04425.1

42. ATP:dTMP phosphotransferase, EC 2.7.4.12, 2.7.4.13, 2.7.4.9
   ATP + H+ + dTMP ⇌ ADP + dTDP  (mitochondria_0)
   Genes: EGV97905.1

43. ATP dTDP phosphotransferase m0, EC 2.7.4.6
   ATP + dTDP ⇌ ADP + TTP  (mitochondria_0)
   Genes: EGW04425.1 or EGW04365.1 or EGW08267.1 or EGW08268.1 or EGW14952.1

44. dTTP nucleotidohydrolase, EC 3.6.1.15, 3.6.1.39, 3.6.1.5
   H2O + TTP → Phosphate + H+ + dTDP  (Golgi_0)
   Genes: EGW01649.1

45. dTDP phosphohydrolase g0, EC 3.6.1.5, 3.6.1.6
   H2O + dTDP → Phosphate + 2 H+ + dTMP  (Golgi_0)
   Genes: EGW01649.1

46. 5,6-Dihydrouracil amidohydrolase, EC 3.5.2.2
   H2O + Hydrouracil → H+ + 3-Ureidopropanoate  (cytosol_0)
   Genes: EGW10854.1 or EGV96262.1 or EGW06874.1 or EGW05796.1 or EGW06357.1

47. N-Carbamoyl-beta-alanine amidohydrolase, EC 3.5.1.6
   H2O + 2 H+ + 3-Ureidopropanoate → CO2 + NH3 + beta-Alanine  (cytosol_0)
   Genes: EGW12144.1 or EGW14564.1

48. 5,6-Dihydrouracil amidohydrolase, EC 3.5.2.2
   H2O + Hydrouracil → H+ + 3-Ureidopropanoate  (endoplasmic_Reticulum_0)
   Genes: EGW06357.1 or EGW05796.1 or EGW06874.1 or EGV96262.1 or EGW10854.1

49. ATP dCDP phosphotransferase, EC 2.7.4.6
   ATP + dCDP ⇌ ADP + dCTP  (cytosol_0)
   Genes: EGW04425.1 or EGW04365.1 or EGW14952.1 or EGW08268.1 or EGW08267.1

50. ATP dCDP phosphotransferase d0, EC 2.7.4.6
   ATP + dCDP ⇌ ADP + dCTP  (stroma_0)
   Genes: EGW04365.1 or EGW04425.1 or EGW14952.1 or EGW08268.1 or EGW08267.1

51. ATP dCDP phosphotransferase m0, EC 2.7.4.6
   ATP + dCDP ⇌ ADP + dCTP  (mitochondria_0)
   Genes: EGW04365.1 or EGW04425.1 or EGW14952.1 or EGW08268.1 or EGW08267.1

52. ATP dCDP phosphotransferase n0, EC 2.7.4.6
   ATP + dCDP ⇌ ADP + dCTP  (nucleus_0)
   Genes: EGW08267.1 or EGW14952.1 or EGW08268.1 or EGW04365.1 or EGW04425.1

53. ATP dCDP phosphotransferase x0, EC 2.7.4.6
   ATP + dCDP ⇌ ADP + dCTP  (peroxisome_0)
   Genes: EGW08267.1 or EGW14952.1 or EGW08268.1 or EGW04365.1 or EGW04425.1

54. ATP dUDP phosphotransferase, EC 2.7.4.6
   ATP + dUDP ⇌ ADP + dUTP  (cytosol_0)
   Genes: EGW04425.1 or EGW04365.1 or EGW08268.1 or EGW14952.1 or EGW08267.1

55. dUTP nucleotidohydrolase, EC 3.6.1.19, 3.6.1.23
   H2O + dUTP → PPi + 2 H+ + dUMP  (cytosol_0)
   Genes: EGW08091.1

56. ATP dUDP phosphotransferase d0, EC 2.7.4.6
   ATP + dUDP ⇌ ADP + dUTP  (stroma_0)
   Genes: EGW08267.1 or EGW08268.1 or EGW14952.1 or EGW04425.1 or EGW04365.1

57. ATP dUDP phosphotransferase m0, EC 2.7.4.6
   ATP + dUDP ⇌ ADP + dUTP  (mitochondria_0)
   Genes: EGW04365.1 or EGW04425.1 or EGW08267.1 or EGW08268.1 or EGW14952.1

58. ATP dUDP phosphotransferase n0, EC 2.7.4.6
   ATP + dUDP ⇌ ADP + dUTP  (nucleus_0)
   Genes: EGW08268.1 or EGW14952.1 or EGW08267.1 or EGW04365.1 or EGW04425.1

59. ATP dUDP phosphotransferase x0, EC 2.7.4.6
   ATP + dUDP ⇌ ADP + dUTP  (peroxisome_0)
   Genes: EGW08268.1 or EGW14952.1 or EGW08267.1 or EGW04425.1 or EGW04365.1